De Novo Triacylglycerol Biosynthesis TG(16:0/16:0/22:4(7Z,10Z,13Z,16Z)) (SMP0073891, PW074907)

Organism: Bos taurus
Category: Metabolic

Summary
A triglyceride (TG, triacylglycerol, TAG, or triacylglyceride) is an ester derived from glycerol and three fatty acids. Triglycerides are the main constituents of body fat in humans and other animals, as well as vegetable fat. They are also present in the blood to enable the bidirectional transference of adipose fat and blood glucose from the liver, and are a major component of human skin oils (Wikipedia). De novo biosynthesis of triglycerides is also known as the phosphatidic acid pathway, and it is mainly associated with the liver and adipose tissue. All membrane-localized enzymes are coloured dark green in the image. First, dihydroxyacetone phosphate (or glycerone phosphate) from glycolysis is used by the cytosolic enzyme glycerol-3-phosphate dehydrogenase [NAD(+)] to synthesize sn-glycerol 3-phosphate. Second, the mitochondrial outer membrane enzyme glycerol-3-phosphate acyltransferase esterifies an acyl-group to the sn-1 position of sn-glycerol 3-phosphate to form 1-acyl-sn-glycerol 3-phosphate (lysophosphatidic acid or LPA). The next three steps are localized to the endoplasmic reticulum membrane. The enzyme 1-acyl-sn-glycerol-3-phosphate acyltransferase converts LPA into phosphatidic acid (1,2-diacyl-sn-glycerol 3-phosphate) by esterifying an acyl-group to the sn-2 position of the glycerol backbone. Next, magnesium-dependent phosphatidate phosphatase catalyzes the conversion of phosphatidic acid into diacylglycerol. Last, the enzyme diacylglycerol O-acyltransferase synthesizes triacylglycerol from diacylglycerol and a fatty acyl-CoA.

Reactions and transport
1. NADH + Dihydroxyacetone phosphate + Hydrogen Ion => NAD + Glycerol 3-phosphate; enzyme: Glycerol-3-phosphate dehydrogenase [NAD(+)], cytoplasmic (GPD1)
2. Palmityl-CoA + Glycerol 3-phosphate => Coenzyme A + LPA(16:0/0:0); enzyme: Dihydroxyacetone phosphate acyltransferase (GNPAT)
3. Transport: LPA(16:0/0:0) [Mitochondrial Outer Membrane] => LPA(16:0/0:0) [Endoplasmic Reticulum Membrane]
4. Palmityl-CoA + LPA(16:0/0:0) => Coenzyme A + PA(16:0/16:0); enzyme: 1-acyl-sn-glycerol-3-phosphate acyltransferase alpha (AGPAT1)
5. Water + PA(16:0/16:0) => DG(16:0/16:0/0:0) + Phosphate; enzyme: Lipin 1 (LPIN1)
6. DG(16:0/16:0/0:0) + Adrenoyl-CoA => Coenzyme A + TG(16:0/16:0/22:4(7Z,10Z,13Z,16Z)); enzyme: Diacylglycerol O-acyltransferase 1 (DGAT1)

Linked pathways
Glycolysis via Dihydroxyacetone phosphate

Proteins
Glycerol-3-phosphate dehydrogenase [NAD(+)], cytoplasmic (GPD1, Q5EA88); Dihydroxyacetone phosphate acyltransferase (GNPAT, A4IF87); Lipin 1 (LPIN1, E1BPE8); Diacylglycerol O-acyltransferase 1 (DGAT1, Q8MK44); 1-acyl-sn-glycerol-3-phosphate acyltransferase alpha (AGPAT1, Q95JH2)

Metabolites
Adrenoyl-CoA; Coenzyme A; DG(16:0/16:0/0:0); Dihydroxyacetone phosphate; Glycerol 3-phosphate; Hydrogen Ion; LPA(16:0/0:0); NAD; NADH; PA(16:0/16:0); Palmityl-CoA; Phosphate; TG(16:0/16:0/22:4(7Z,10Z,13Z,16Z)); Water